One subsystem of Path2Models BMID000000142701, a genome-scale metabolic model of Listeria monocytogenes SLCC2376: 5 reactions and 7 genes.
The model assigns no subsystems; reactions are grouped by the KEGG pathway of their KEGG reaction, so a group may be only a fragment of its pathway. Arrows are two-way because the pipeline did not curate directions.

- H(+) + NADH(2-) + (2E)-Octadecenoyl-[acp] <-> Octadecanoyl-[acyl-carrier protein] + NAD(+) in the intracellular. R07765 (EC 1.3.1.93), encoded by LMOSLCC2376_0941 or LMOSLCC2376_0781.
- H2O + (2E)-Octadecenoyl-[acp] <-> 3-Hydroxyoctadecanoyl-[acp] in the intracellular. R07764 (EC 4.2.1.134), encoded by LMOSLCC2376_2418.
- H(+) + 3-Oxostearoyl-[acp] + NADPH <-> 3-Hydroxyoctadecanoyl-[acp] + NADP(+) in the intracellular. R07763 (EC 1.1.1.100), encoded by LMOSLCC2376_1349 or LMOSLCC2376_1768 or LMOSLCC2376_2714.
- H(+) + 3-oxooctadecanoyl-CoA(4-) + NADPH <-> 3-hydroxyoctadecanoyl-CoA(4-) + NADP(+) in the intracellular. R07759 (EC 1.1.1.-, 1.1.1.211, 1.1.1.330), encoded by LMOSLCC2376_1349 or LMOSLCC2376_1768 or LMOSLCC2376_2714.
- CO(2) + 3-Oxostearoyl-[acp] + holo-[acyl-carrier protein] <-> carboxyacetyl-[acyl-carrier protein] + palmitoyl-[acyl-carrier protein] in the intracellular. R07762 (EC 2.3.1.179, 2.3.1.199, 2.3.1.41), encoded by LMOSLCC2376_2158.

Genes: LMOSLCC2376_0941, LMOSLCC2376_0781, LMOSLCC2376_2418, LMOSLCC2376_2158, LMOSLCC2376_1349, LMOSLCC2376_1768, LMOSLCC2376_2714

Subsystem: Biosynthesis of unsaturated fatty acids